One subsystem of Published model iAF1260, a genome-scale metabolic model of Escherichia coli str. K-12 substr. MG1655: 12 reactions and 22 genes.
The model file names no subsystems; reactions are grouped by the subsystem or pathway that their identifiers have in BiGG, VMH, KEGG or MetaCyc, so a group may be only a fragment of its pathway.

1. alanyl aminopeptidase (cys-gly), EC 3.4.11.1, 3.4.11.2, 3.4.11.23
   Cys-Gly + H2O => L-Cysteine + Glycine  (cytosol)
   Genes: pepD [b0237] or pepN [b0932] or pepB [b2523] or pepA [b4260]

2. Cysteine Desulfhydrase, EC 4.4.1.1, 4.4.1.28, 4.4.1.8
   L-Cysteine + H2O => Hydrogen sulfide + Ammonium + Pyruvate  (cytosol)
   Genes: tnaA [b3708] or metC [b3008]

3. cysteine synthase, EC 2.5.1.47, 2.5.1.65
   O-Acetyl-L-serine + Hydrogen sulfide => Acetate + L-Cysteine + H+  (cytosol)
   Genes: cysK [b2414] or cysM [b2421]

4. D-cysteine desulfhydrase, EC 4.4.1.15
   D-Cysteine + H2O => Hydrogen sulfide + Ammonium + Pyruvate  (cytosol)
   Genes: dcyD [b1919]

5. L-cysteine sulfinic acid desulfurase, EC 4.1.1.12, 4.4.1.1
   3-Sulfino-L-alanine + 2 H+ => L-Alanine + sulfur dioxide  (cytosol)
   Genes: csdA [b2810]

6. 3-mercaptopyruvate sulfurtransferase, EC 2.8.1.2
   Hydrogen cyanide + Mercaptopyruvate => H+ + Pyruvate + Thiocyanate  (cytosol)
   Genes: sseA [b2521]

7. Sulfate adenyltransferase, EC 2.7.7.4
   ATP + GTP + H2O + Sulfate => Adenosine 5'-phosphosulfate + GDP + Phosphate + Diphosphate  (cytosol)
   Genes: cysN [b2751] and cysD [b2752]

8. adenylyl-sulfate kinase, EC 2.7.1.25
   Adenosine 5'-phosphosulfate + ATP => ADP + H+ + 3'-Phosphoadenylyl sulfate  (cytosol)
   Genes: cysC [b2750]

9. phosphoadenylyl-sulfate reductase (thioredoxin), EC 1.8.4.8
   3'-Phosphoadenylyl sulfate + Reduced thioredoxin => 2 H+ + Adenosine 3',5'-bisphosphate + Sulfite + Oxidized thioredoxin  (cytosol)
   Genes: (cysH [b2762] and trxC [b2582]) or (trxA [b3781] and cysH [b2762])

10. 3',5'-bisphosphate nucleotidase, EC 3.1.3.7, 3.1.3.97
   H2O + Adenosine 3',5'-bisphosphate => AMP + Phosphate  (cytosol)

11. phosphoadenylyl-sulfate reductase (glutaredoxin), EC 1.8.4.8
   glutaredoxin (reduced) + 3'-Phosphoadenylyl sulfate => glutaredoxin (oxidized) + 2 H+ + Adenosine 3',5'-bisphosphate + Sulfite  (cytosol)
   Genes: (cysH [b2762] and grxC [b3610]) or (cysH [b2762] and grxA [b0849]) or (cysH [b2762] and grxD [b1654]) or (cysH [b2762] and grxB [b1064])

12. serine O-acetyltransferase, EC 2.3.1.30
   Acetyl-CoA + L-Serine <=> O-Acetyl-L-serine + Coenzyme A  (cytosol)
   Genes: cysE [b3607]

Genes: cysC, pepD, pepN, pepB, pepA, dcyD, tnaA, metC, cysK, cysM, csdA, sseA, cysH, trxC, trxA, grxC, grxA, grxD, grxB, cysN, cysD, cysE

Subsystem: Cysteine Metabolism